One subsystem of 290847.5 (emmamglass/PATHGENN), a genome-scale metabolic model of Helicobacter pylori 51: 48 reactions and 52 genes.
The model file names no subsystems; reactions are grouped by the subsystem or pathway that their identifiers have in BiGG, VMH, KEGG or MetaCyc, so a group may be only a fragment of its pathway.
Gene identifiers with a prefix, such as rub:GBA63_16850, appear to be sequence matches in KEGG and can belong to other species.

1. Deoxycytidine Triphosphate:Dna Deoxynucleotidyltransferase (Dna-Directed), EC 2.7.7.7
   PPi => dCTP  (cytosol)
   Genes: rub:GBA63_16850 or hpd:KHP_0608 or ncn:BZZ01_21415 or hpf:HPF30_0821 or hpd:KHP_1127 or sta:STHERM_c22350 or hpd:KHP_1321 or hpd:KHP_1143 or hpd:KHP_1311 or got:AXE85_05415 or hpd:KHP_1400 or rgn:RGna_12450 or hpd:KHP_0413

2. Dctp Deaminase, EC 3.5.4.13
   H2O + H+ + dCTP <=> dUTP + NH3  (cytosol)
   Genes: hpd:KHP_0984

3. Dudp Phosphotransferase, EC 2.7.4.6
   dUDP + ATP <=> ADP + dUTP  (cytosol)
   Genes: hpy:HP0198

4. Dutp Pyrophosphatase, EC 3.6.1.19, 3.6.1.23
   H2O + dUTP => PPi + 2 H+ + dUMP  (cytosol)
   Genes: hhm:BN341_17700 or hpu:HPCU_04595

5. ATP:dUMP phosphotransferase, EC 2.7.4.4, 2.7.4.9
   dUMP + ATP + H+ <=> ADP + dUDP  (cytosol)
   Genes: hpd:KHP_1325

6. 2'-Deoxyuridine 5'-diphosphate:oxidized-thioredoxin, EC 1.17.4.1
   trdrd + UDP <=> trdox + H2O + dUDP  (cytosol)
   Genes: hpd:KHP_0991 or hpd:KHP_0645

7. 2'-Deoxycytidine diphosphate:oxidized-thioredoxin 2'-oxidoreductase, EC 1.17.4.1
   CDP + trdrd <=> H2O + dCDP + trdox  (cytosol)
   Genes: hpd:KHP_0991 or hpd:KHP_0645

8. Dcdp Phosphotransferase, EC 2.7.4.6
   dCDP + ATP <=> ADP + dCTP  (cytosol)
   Genes: hpy:HP0198

9. Thioredoxin Reductase (Nadph), EC 1.6.4.5, 1.8.1.9
   NADPH + H+ + trdox <=> NADP + trdrd  (cytosol)
   Genes: hpd:KHP_0503 or hpd:KHP_1060 or mhad:B586_16720 or tsh:Tsac_0928

10. 5'-Nucleotidase (Dump), EC 3.1.3.5
   H2O + dUMP => Phosphate + Deoxyuridine  (cytosol)
   Genes: hpd:KHP_0868 or tnr:Thena_1171 or hsd:SD1D_2073

11. Deoxycytidine aminohydrolase, EC 3.5.4.14, 3.5.4.5
   Deoxycytidine + H2O + H+ <=> Deoxyuridine + NH3  (cytosol)
   Genes: dau:Daud_2046

12. deoxyuridine:orthophosphate 2-deoxy-D-ribosyltransferase, EC 2.4.2.1, 2.4.2.23, 2.4.2.3
   Phosphate + Deoxyuridine <=> Uracil + deoxyribose-1-phosphate  (cytosol)
   Genes: grl:LPB144_01320 or hpd:KHP_1075

13. 5,10-Methylenetetrahydrofolate,Nadph:Dump C-Methyltransferase, EC 2.1.1.148
   5-10-Methylenetetrahydrofolate + dUMP + FADH2 <=> FAD + Tetrahydrofolate + dTMP  (cytosol)
   Genes: hpc:HPPC_07505

14. Thymidylate Kinase, EC 2.7.4.12, 2.7.4.13, 2.7.4.9
   dTMP + ATP + H+ <=> ADP + dTDP  (cytosol)
   Genes: hpd:KHP_1325

15. Dtdp Phosphotransferase, EC 2.7.4.6
   dTDP + ATP <=> ADP + TTP  (cytosol)
   Genes: hpy:HP0198

16. 5'-nucleotidase (dTMP), EC 3.1.3.35, 3.1.3.5
   H2O + dTMP => Thymidine + Phosphate  (cytosol)
   Genes: hpd:KHP_0868 or tnr:Thena_1171 or hsd:SD1D_2073

17. Deoxythymidine Triphosphate:Dna Deoxynucleotidyltransferase (Dna-Directed), EC 2.7.7.7
   PPi => TTP  (cytosol)
   Genes: rub:GBA63_16850 or hpd:KHP_0608 or ncn:BZZ01_21415 or hpf:HPF30_0821 or hpd:KHP_1127 or sta:STHERM_c22350 or hpd:KHP_1321 or hpd:KHP_1143 or hpd:KHP_1311 or got:AXE85_05415 or hpd:KHP_1400 or rgn:RGna_12450 or hpd:KHP_0413

18. UTP:RNA uridylyltransferase, EC 2.7.7.48, 2.7.7.52, 2.7.7.6
   PPi => UTP  (cytosol)
   Genes: hpd:KHP_1186 or heo:C694_03985 or hpd:KHP_1092

19. CTP synthase, EC 6.3.4.2
   UTP + H2O + ATP + L-Glutamine => ADP + CTP + Phosphate + L-Glutamate + 2 H+  (cytosol)
   Genes: hhm:BN341_18130 or hpd:KHP_0338

20. CTP aminohydrolase, EC 3.5.4.13
   H2O + CTP + H+ <=> NH3 + UTP  (cytosol)
   Genes: hpd:KHP_0984

21. Utp:Ammonia Ligase (Adp-Forming), EC 6.3.4.2
   ATP + NH3 + UTP => ADP + Phosphate + CTP + 2 H+  (cytosol)
   Genes: hhm:BN341_18130 or hpd:KHP_0338

22. ATP:CDP phosphotransferase, EC 2.7.4.6
   CDP + ATP <=> ADP + CTP  (cytosol)
   Genes: hpy:HP0198

23. ATP:UDP phosphotransferase, EC 2.7.4.6
   UDP + ATP <=> ADP + UTP  (cytosol)
   Genes: hpy:HP0198

24. Ctp:Rna Cytidylyltransferase (Dna-Directed), EC 2.7.7.48, 2.7.7.6
   PPi => CTP  (cytosol)
   Genes: hpd:KHP_1186 or heo:C694_03985 or hpd:KHP_1092

25. Atp:2'-Deoxy-5-Hydroxymethylcytidine-5'-Diphosphate Phosphotransferase, EC 2.7.4.6
   2'-Deoxy-5-hydroxymethylcytidine-5'-diphosphate + ATP <=> 2'-Deoxy-5-hydroxymethylcytidine-5'-triphosphate + ADP  (cytosol)
   Genes: hpy:HP0198

26. CARBPSYN-RXN, EC 6.3.5.5
   H2O + 2 ATP + L-Glutamine + H2CO3 => Carbamoylphosphate + 2 ADP + Phosphate + L-Glutamate + 2 H+  (cytosol)
   Genes: hpd:KHP_0857 or hpd:KHP_1133 or haxi:HAALTHF_04080n

27. ASPCARBTRANS-RXN, EC 2.1.3.2
   L-Aspartate + Carbamoylphosphate => N-Carbamoyl-L-aspartate + Phosphate + H+  (cytosol)
   Genes: hpd:KHP_0354

28. Dihydroorotase, EC 3.5.2.3
   H+ + N-Carbamoyl-L-aspartate <=> S-Dihydroorotate + H2O  (cytosol)
   Genes: hpd:KHP_0737 or hpd:KHP_0264

29. (S)-dihydroorotate:quinone oxidoreductase, EC 1.3.5.2
   Chinone + S-Dihydroorotate <=> Quinol + Orotate  (cytosol)
   Genes: hpd:KHP_0423

30. OPRT, EC 2.4.2.10
   Orotidylic acid + PPi + H+ <=> Orotate + PRPP  (cytosol)
   Genes: hpd:KHP_1153

31. Beta-ureidopropionase, EC 3.5.1.6
   3-Ureidopropanoate + H2O + 2 H+ => CO2 + NH3 + beta-Alanine  (cytosol)
   Genes: hhe:HH_1352

32. 3-Ureidoisobutyrate amidohydrolase, EC 3.5.1.6
   3-Ureidoisobutyrate + H2O + 2 H+ => L-3-Amino-isobutyrate + CO2 + NH3  (cytosol)
   Genes: hhe:HH_1352

33. Polyribonucleotide:Phosphate Uridylyltransferase, EC 2.7.7.8
   Phosphate => UDP  (cytosol)
   Genes: hpd:KHP_1110

34. Polyribonucleotide:Phosphate Cytidylyltransferase, EC 2.7.7.8
   Phosphate => CDP  (cytosol)
   Genes: hpd:KHP_1110

35. 3-Hydroxypropionate:Nadp+ Oxidoreductase, EC 1.1.1.-, 1.1.1.298
   Hydracrylic acid + NADP <=> 3-Oxopropanoate + NADPH + H+  (cytosol)
   Genes: hpd:KHP_0997

36. ODCase, EC 4.1.1.23
   H+ + Orotidylic acid => CO2 + UMP  (cytosol)
   Genes: hpd:KHP_0005

37. Ump Kinase, EC 2.7.4.14, 2.7.4.22, 2.7.4.4
   UMP + ATP + H+ <=> ADP + UDP  (cytosol)
   Genes: hpa:HPAG1_0762

38. Rxnqt-4150, EC 3.1.3.5
   H2O + UMP => Phosphate + Uridine  (cytosol)
   Genes: hpd:KHP_0868 or tnr:Thena_1171

39. Cytidine Deaminase, EC 3.5.4.5
   Cytidine + H2O + H+ <=> Uridine + NH3  (cytosol)
   Genes: dau:Daud_2046

40. R09982
   (2Z)-3-aminoprop-2-enoate => (2Z)-3-aminoprop-2-eneperoxoic acid  (cytosol)
   Genes: atn:FM020_07960

41. 5'-Nucleotidase (Dcmp), EC 3.1.3.-, 3.1.3.5
   dCMP + H2O => Phosphate + Deoxycytidine  (cytosol)
   Genes: hpd:KHP_0868 or tnr:Thena_1171 or hsd:SD1D_2073

42. Cytidine-5'-Monophosphate Phosphohydrolase, EC 3.1.3.5, 3.1.3.91
   H2O + CMP => Phosphate + Cytidine  (cytosol)
   Genes: hpd:KHP_0868 or tnr:Thena_1171

43. 5-Methylcytosine aminohydrolase, EC 3.5.4.1
   5-Methylcytosine + H2O + H+ <=> Thymine + NH3  (cytosol)
   Genes: loki:Lokiarch_40350

44. Cytosine aminohydrolase, EC 3.5.4.1
   Cytosine + H2O + H+ => Uracil + NH3  (cytosol)
   Genes: loki:Lokiarch_40350

45. 2',3'-Cyclic UMP 3'-nucleotidohydrolase, EC 3.1.4.16
   2',3'-Cyclic UMP + H2O <=> 3'-UMP + H+  (cytosol)
   Genes: hpd:KHP_0107

46. 3'-nucleotidase (3'-UMP), EC 3.1.3.6
   H2O + 3'-UMP => Phosphate + Uridine  (cytosol)
   Genes: hpd:KHP_0107

47. 2',3'-Cyclic CMP 3'-nucleotidohydrolase, EC 3.1.4.16
   2',3'-Cyclic CMP + H2O <=> 3'-CMP + H+  (cytosol)
   Genes: hpd:KHP_0107

48. 3'-nucleotidase (3'-cMP), EC 3.1.3.6
   H2O + 3'-CMP => Phosphate + Cytidine  (cytosol)
   Genes: hpd:KHP_0107

Subsystem: Pyrimidine metabolism